Pyruvate metabolism in an organism or community that the file does not name
Subsystem of MegaModel for ASV00011 from 11 GCFs (ModelSEED/ProjectNotebooks), a genome-scale metabolic model of an organism or community that the file does not name. It holds 11 reactions and 16 genes.
The model file names no subsystems; reactions are grouped by the subsystem or pathway that their identifiers have in BiGG, VMH, KEGG or MetaCyc, so a group may be only a fragment of its pathway.

1. acetate kinase (ACKr), EC 2.7.2.1
   Acetate + ATP <=> Acetyl phosphate + ADP  (cytosol)
   Genes: LLNZ_RS11465 or LLNZ_RS11470

2. phosphotransacetylase (PTAr), EC 2.3.1.8
   Acetyl-CoA + phosphate <=> Acetyl phosphate + CoA  (cytosol)
   Genes: LLNZ_RS03960

3. alcohol dehydrogenase (ethanol) (ALCD2x), EC 1.1.1.1, 1.1.1.71
   Ethanol + NAD+ <=> Acetaldehyde + H+ + NADH  (cytosol)
   Genes: LLNZ_RS09955 or LLNZ_RS12200

4. acetaldehyde dehydrogenase (acetylating) (ACALD), EC 1.2.1.10
   Acetaldehyde + CoA + NAD+ <=> Acetyl-CoA + H+ + NADH  (cytosol)
   Genes: LLNZ_RS12200

5. Acetyl-CoA:carbon-dioxide ligase (ADP-forming) (ACCOACL), EC 6.4.1.2
   Carboxybiotin-carboxyl-carrier protein + Acetyl-CoA => Holocarboxylase (biotin covalent bound to Lys residue of apoC) + Malonyl-CoA  (cytosol)
   Genes: LLNZ_RS08905 and LLNZ_RS08900

6. Pyruvate-flavodoxin oxidoreductase (EC 1.2.7.-) (POR4), EC 1.2.7.1
   Reduced ferredoxin + Acetyl-CoA + CO2 <=> Oxidized ferredoxin + CoA + H+ + Pyruvate  (cytosol)
   Genes: LLNZ_RS02285

7. pyruvate formate lyase (PFL), EC 2.3.1.54
   CoA + Pyruvate => Acetyl-CoA + Formate  (cytosol)
   Genes: LLNZ_RS03295 or LLNZ_RS09985

8. D-Lactate Dehydrogenase (LDH_D), EC 1.1.1.28
   D-lactate + NAD+ <=> H+ + NADH + Pyruvate  (cytosol)
   Genes: OUA_RS0112765

9. pyruvate decarboxylase (PYRDC), EC 4.1.1.1
   H+ + Pyruvate => Acetaldehyde + CO2  (cytosol)
   Genes: OUA_RS0106175

10. L-Lactate dehydrogenase, irreversible (L_LACD)
   2 Ferricytochrome c + L-lactate => 2 Ferrocytochrome C + 2 H+ + Pyruvate  (cytosol)
   Genes: LLNZ_RS05705 or LLNZ_RS02430 or LLNZ_RS07215 or LLNZ_RS02020

11. D-Lactate dehydrogenase irreversible (D_LACD), EC 1.1.2.4, 1.1.2.5
   2 Ferricytochrome c + D-lactate => 2 Ferrocytochrome C + 2 H+ + Pyruvate  (cytosol)
   Genes: OUA_RS0112765

Genes: LLNZ_RS12200, LLNZ_RS08905, LLNZ_RS08900, LLNZ_RS11465, LLNZ_RS11470, LLNZ_RS09955, LLNZ_RS05705, LLNZ_RS02430, LLNZ_RS07215, LLNZ_RS02020, LLNZ_RS03295, LLNZ_RS09985, LLNZ_RS02285, LLNZ_RS03960, OUA_RS0112765, OUA_RS0106175